Cardiolipin Biosynthesis CL(a-13:0/i-13:0/i-20:0/22:0) (PW493394)

Organism: Mus musculus
Category: Metabolic
Propagated by homology from PW387275

Description:
Cardiolipin (CL) is an important component of the inner mitochondrial membrane where it constitutes about 20% of the total lipid composition. It is essential for the optimal function of numerous enzymes that are involved in mitochondrial energy metabolism (Wikipedia). Cardiolipin biosynthesis occurs mainly in the mitochondria, but there also exists an alternative synthesis route for CDP-diacylglycerol that takes place in the endoplasmic reticulum. This second route may supplement this pathway. All membrane-localized enzymes are coloured dark green in the image. First, dihydroxyacetone phosphate (or glycerone phosphate) from glycolysis is used by the cytosolic enzyme glycerol-3-phosphate dehydrogenase [NAD(+)] to synthesize sn-glycerol 3-phosphate. Second, the mitochondrial outer membrane enzyme glycerol-3-phosphate acyltransferase esterifies an acyl-group to the sn-1 position of sn-glycerol 3-phosphate to form 1-acyl-sn-glycerol 3-phosphate (lysophosphatidic acid or LPA). Third, the enzyme 1-acyl-sn-glycerol-3-phosphate acyltransferase converts LPA into phosphatidic acid (PA or 1,2-diacyl-sn-glycerol 3-phosphate) by esterifying an acyl-group to the sn-2 position of the glycerol backbone. PA is then transferred to the inner mitochondrial membrane to continue cardiolipin synthesis. Fourth, magnesium-dependent phosphatidate cytidylyltransferase catalyzes the conversion of PA into CDP-diacylglycerol. Fifth, CDP-diacylglycerol--glycerol-3-phosphate 3-phosphatidyltransferase synthesizes phosphatidylglycerophosphate (PGP). Sixth, phosphatidylglycerophosphatase and protein-tyrosine phosphatase dephosphorylates PGP to form phosphatidylglycerol (PG). Last, cardiolipin synthase catalyzes the synthesis of cardiolipin by transferring a phosphatidyl group from a second CDP-diacylglycerol to PG. It requires a divalent metal cation cofactor.

Reactions among these elements:
1. Dihydroxyacetone phosphate + NADH => Glycerol 3-phosphate + NAD; catalysed by Glycerol-3-phosphate dehydrogenase [NAD(+)], cytoplasmic (Gpd1)
2. Anteisotridecanoyl-CoA + Glycerol 3-phosphate => Coenzyme A + LysoPA(a-13:0/0:0); catalysed by Glycerol-3-phosphate acyltransferase
3. LysoPA(a-13:0/0:0) + Isotridecanoyl-CoA => PA(a-13:0/i-13:0) + Coenzyme A; catalysed by 1-Acyl-sn-glycerol-3-phosphate acyltransferase epsilon
4. Cytidine triphosphate + PA(a-13:0/i-13:0) => Pyrophosphate + CDP-DG(a-13:0/i-13:0); catalysed by Phosphatidate cytidylyltransferase 2
5. CDP-DG(a-13:0/i-13:0) + Glycerol 3-phosphate => PGP(a-13:0/i-13:0) + Cytidine monophosphate; catalysed by CDP-diacylglycerol--glycerol-3-phosphate 3-phosphatidyltransferase, mitochondrial

Proteins:
Glycerol-3-phosphate dehydrogenase [NAD(+)], cytoplasmic (Gpd1, P13707); Glycerol-3-phosphate dehydrogenase [NAD(+)], cytoplasmic (Gpd1, Q5DTS5); 1-Acyl-sn-glycerol-3-phosphate acyltransferase epsilon (Agpat5, Q9D1E8); 1-acyl-sn-glycerol-3-phosphate acyltransferase epsilon (Agpat5, Q8CGN6); Phosphatidate cytidylyltransferase 2 (Cds2, Q99L43); Phosphatidate cytidylyltransferase 2 (Cds2, Q6NSU1); CDP-diacylglycerol--glycerol-3-phosphate 3-phosphatidyltransferase, mitochondrial (Pgs1, Q8BHF7); CDP-diacylglycerol--glycerol-3-phosphate 3-phosphatidyltransferase, mitochondrial (Pgs1, Q8R4R7); Phosphatidylglycerophosphatase and protein-tyrosine phosphatase 1 (Ptpmt1, Q66GT5); Phosphatidylglycerophosphatase and protein-tyrosine phosphatase 1 (Ptpmt1, Q9D622); Glycerol-3-phosphate acyltransferase; Cardiolipin synthase

Genes in the diagram:
Gpam, Crls1

Metabolites:
Anteisotridecanoyl-CoA; CDP-DG(a-13:0/i-13:0); Coenzyme A; Cytidine monophosphate; Cytidine triphosphate; Dihydroxyacetone phosphate; Glycerol 3-phosphate; Hydrogen Ion; Isotridecanoyl-CoA; LysoPA(a-13:0/0:0); NAD; NADH; PA(a-13:0/i-13:0); PG(16:0/16:0); PGP(a-13:0/i-13:0); Phosphate; Pyrophosphate; Water